Folate metabolism in Paraprevotella clara YIT 11840
Subsystem of AGORA 1.03 Paraprevotella clara YIT 11840, a genome-scale metabolic model of Paraprevotella clara YIT 11840. It holds 29 reactions and 23 genes.

1. 4-amino-4-deoxychorismate synthase (ADCS), EC 2.6.1.85
   chorismate + L-glutamine => 4-amino-4-deoxychorismate + L-glutamate(1-)  (cytosol)
   Genes: 762968.3.peg.2485

2. 4-aminobenzoate synthase (ADCL), EC 4.1.3.38
   4-amino-4-deoxychorismate => 4-Aminobenzoate + proton + pyruvate  (cytosol)
   Genes: 762968.3.peg.2485

3. dihydropteroate synthase (DHPS)
   2-Amino-4-hydroxy-6-hydroxymethyl-7,8-dihydropteridine + 4-Aminobenzoate => Dihydropteroate + Water  (cytosol)
   Genes: g.27713.CDS.587

4. dihydrofolate synthase (DHFS), EC 6.3.2.12, 6.3.2.17
   ATP + Dihydropteroate + L-glutamate(1-) => ADP + 7,8-Dihydrofolate + proton + hydrogenphosphate  (cytosol)
   Genes: 762968.3.peg.2563

5. dihydrofolate reductase (DHFOR2)
   7,8-Dihydrofolate + Nicotinamide adenine dinucleotide phosphate <=> Folate + Nicotinamide adenine dinucleotide phosphate - reduced  (cytosol)
   Genes: g.27713.CDS.2778 or g.27713.CDS.1454

6. Dihydrofolate Reductase (DHFR), EC 1.5.1.3
   7,8-Dihydrofolate + proton + Nicotinamide adenine dinucleotide phosphate - reduced <=> Nicotinamide adenine dinucleotide phosphate + 5,6,7,8-Tetrahydrofolate  (cytosol)
   Genes: 762968.3.peg.1017 or 762968.3.peg.2152

7. Folylpolyglutamate Synthetase (FPGS)
   ATP + 4 L-glutamate(1-) + 5,6,7,8-Tetrahydrofolate => pentaglutamyl folate (THF) + ADP + 3 Water + proton + hydrogenphosphate  (cytosol)
   Genes: 762968.3.peg.2563

8. TetrahydrofolateL-glutamate gamma-ligase (ADP-forming) (FPGS_tm), EC 6.3.2.17
   ATP + L-glutamate(1-) + 5,6,7,8-Tetrahydrofolate => ADP + proton + hydrogenphosphate + Tetrahydrofolyl-[Glu](2)  (cytosol)
   Genes: g.27713.CDS.2691 and g.27713.CDS.2691

9. Formate-Tetrahydrofolate Ligase (FTHFL)
   ATP + Formate + 5,6,7,8-Tetrahydrofolate => 10-Formyltetrahydrofolate + ADP + hydrogenphosphate  (cytosol)
   Genes: g.27713.CDS.2199

10. Folylpolyglutamate Synthetase (10Fthf) (FPGS7)
   10-Formyltetrahydrofolate + ATP + 4 L-glutamate(1-) => 10-formyltetrahydrofolate-[Glu](5) + ADP + 3 Water + proton + hydrogenphosphate  (cytosol)
   Genes: g.27713.CDS.2691 and g.27713.CDS.2691

11. Methenyltetrahydrofolate Cyclohydrolase (MTHFC), EC 1.5.1.15, 3.5.4.9
   Water + 5,10-Methenyltetrahydrofolate <=> 10-Formyltetrahydrofolate + proton  (cytosol)
   Genes: g.27713.CDS.2199 or (g.27713.CDS.1286 and g.27713.CDS.1286)

12. Glutamate formiminotransferase (EC 2.1.2.5) @ Glutamate formyltransferase (GLUFORT)
   5-Formiminotetrahydrofolate + L-glutamate(1-) <=> N-Formimidoyl-L-glutamate + proton + 5,6,7,8-Tetrahydrofolate  (cytosol)
   Genes: g.27713.CDS.1899

13. Glycine Cleavage System (GLYCL), EC 1.4.4.2, 1.8.1.4, 2.1.2.10
   Glycine + Nicotinamide adenine dinucleotide + 5,6,7,8-Tetrahydrofolate => carbon dioxide + 5,10-Methylenetetrahydrofolate + Nicotinamide adenine dinucleotide - reduced + Ammonium  (cytosol)

14. methylenetetrahydrofolate reductase NADPH2 (METFR)
   5-Methyltetrahydrofolate + Nicotinamide adenine dinucleotide phosphate <=> 2 proton + 5,10-Methylenetetrahydrofolate + Nicotinamide adenine dinucleotide phosphate - reduced  (cytosol)
   Genes: g.27713.CDS.2738

15. Methylenetetrahydrofolate Dehydrogenase (NADP) (MTHFD), EC 1.5.1.5
   5,10-Methylenetetrahydrofolate + Nicotinamide adenine dinucleotide phosphate <=> 5,10-Methenyltetrahydrofolate + Nicotinamide adenine dinucleotide phosphate - reduced  (cytosol)
   Genes: g.27713.CDS.1286 and g.27713.CDS.1286

16. 5-Methyltetrahydrofolate:NAD+ Oxidoreductase / Ec:1.5.1.20 (r0792)
   5-Methyltetrahydrofolate + Nicotinamide adenine dinucleotide <=> 2 proton + 5,10-Methylenetetrahydrofolate + Nicotinamide adenine dinucleotide - reduced  (cytosol)
   Genes: g.27713.CDS.2738

17. dihydropteroate synthase (DHPS2), EC 2.5.1.15
   4-Aminobenzoate + 6-hydroxymethyl-dihydropterin pyrophosphate => Dihydropteroate + Diphosphate  (cytosol)
   Genes: 762968.3.peg.2

18. dihydropteroate synthase (FOLD3), EC 2.5.1.15
   2-Amino-4-hydroxy-6-hydroxymethyl-7,8-dihydropteridine diphosphate + 4-Aminobenzoate => Dihydropteroate + Diphosphate  (cytosol)
   Genes: g.27713.CDS.587

19. alkaline phosphatase (Dihydroneopterin) (AKP1), EC 3.1.3.1
   7,8-dihydroneopterin 3-triphosphate(4-) + 3 Water => Dihydroneopterin + 2 proton + 3 hydrogenphosphate  (cytosol)
   Genes: g.27713.CDS.1459 or g.27713.CDS.35

20. dihydroneopterin aldolase (DHNPA)
   Dihydroneopterin => 2-Amino-4-hydroxy-6-hydroxymethyl-7,8-dihydropteridine + glycolaldehyde  (cytosol)
   Genes: g.27713.CDS.2917

21. 2-amino-4-hydroxy-6-hydroxymethyldihydropteridine diphosphokinase (HPPK)
   2-Amino-4-hydroxy-6-hydroxymethyl-7,8-dihydropteridine + ATP => 2-Amino-4-hydroxy-6-hydroxymethyl-7,8-dihydropteridine diphosphate + AMP + proton  (cytosol)
   Genes: g.27713.CDS.1224 or g.27713.CDS.3210

22. dihydroneopterin aldolase (DHNPA2)
   Dihydroneopterin => 6-hydroxymethyl dihydropterin + glycolaldehyde  (cytosol)
   Genes: 762968.3.peg.2998

23. 6-hydroxymethyl-dihydropterin pyrophosphokinase (HPPK2), EC 2.7.6.3
   6-hydroxymethyl dihydropterin + ATP => 6-hydroxymethyl-dihydropterin pyrophosphate + AMP + proton  (cytosol)
   Genes: 762968.3.peg.1107

24. Meso-diaminopimelate D-dehydrogenase (DAPMDH)
   meso-2,6-Diaminoheptanedioate + Water + Nicotinamide adenine dinucleotide phosphate <=> proton + L-2-Amino-6-oxopimelate + Nicotinamide adenine dinucleotide phosphate - reduced + Ammonium  (cytosol)
   Genes: g.27713.CDS.1827

25. 5-Formethyltetrahydrofolate Cyclo-Ligase (FTHFCL), EC 6.3.3.2
   5-formyltetrahydrofolate(2-) + ATP => ADP + 5,10-Methenyltetrahydrofolate + hydrogenphosphate  (cytosol)
   Genes: g.27713.CDS.1963

26. GTP 7, 8-8, 9-Dihydrolase (r0120), EC 3.5.4.16
   GTP + Water => Formamidopyrimidine nucleoside triphosphate  (cytosol)
   Genes: g.27713.CDS.407

27. Formamidopyrimidine Nucleoside Triphosphate 7, 8-8, 9-Dihydrolase (r0775), EC 3.5.4.16
   Formamidopyrimidine nucleoside triphosphate + Water => 2,5-Diaminopyrimidine nucleoside triphosphate + Formate + proton  (cytosol)
   Genes: g.27713.CDS.407

28. GTP 7, 8-8, 9-Dihydrolase (r0777), EC 3.5.4.16
   2,5-Diaminopyrimidine nucleoside triphosphate => 2,5-Diamino-6-(5-triphosphoryl-3,4-trihydroxy-2-oxopentyl)- amino-4-oxopyrimidine  (cytosol)
   Genes: g.27713.CDS.407

29. 2-Amino-4-Hydroxy-6- (Erythro-1, 2, 3-Trihydroxypropyl) Dihydropteridine Triphosphate 7, 8-8, 9-Dihydrolase (r0708), EC 3.5.4.16
   7,8-dihydroneopterin 3-triphosphate(4-) + Water => 2,5-Diamino-6-(5-triphosphoryl-3,4-trihydroxy-2-oxopentyl)- amino-4-oxopyrimidine  (cytosol)
   Genes: g.27713.CDS.407

Genes: 762968.3.peg.2485, g.27713.CDS.1459, g.27713.CDS.35, g.27713.CDS.1827, g.27713.CDS.2778, g.27713.CDS.1454, 762968.3.peg.1017, 762968.3.peg.2152, 762968.3.peg.2563, g.27713.CDS.2917, 762968.3.peg.2998, g.27713.CDS.587, 762968.3.peg.2, g.27713.CDS.2691, g.27713.CDS.1963, g.27713.CDS.2199, g.27713.CDS.1899, g.27713.CDS.1224, g.27713.CDS.3210, 762968.3.peg.1107, g.27713.CDS.2738, g.27713.CDS.1286, g.27713.CDS.407